# Pentose phosphate pathway - Acidovorax sp. RAC01
KEGG pathway acra00030
Organism: Acidovorax sp. RAC01 (Prokaryotes > Bacteria > Betaproteobacteria > Acidovorax)
The steps and any description are KEGG's general ones. This genome's genes are matched to them by orthology.
Class: Metabolism > Carbohydrate metabolism

The pentose phosphate pathway is a process of glucose turnover that produces NADPH as reducing equivalents and pentoses as essential parts of nucleotides. There are two different phases in the pathway. One is irreversible oxidative phase in which glucose-6P is converted to ribulose-5P by oxidative decarboxylation, and NADPH is generated. The other is reversible non-oxidative phase in which phosphorylated sugars are interconverted to generate xylulose-5P, ribulose-5P, and ribose-5P. Phosphoribosyl pyrophosphate (PRPP) formed from ribose-5P is an activated compound used in the biosynthesis of histidine and purine/pyrimidine nucleotides. This pathway map also shows the Entner-Doudoroff pathway where 6-P-gluconate is dehydrated and then cleaved into pyruvate and glyceraldehyde-3P.

## Pentose phosphate pathway, non-oxidative phase, fructose-6P => ribose-5P (module M00007, complete in this genome)
(1) D-Fructose 6-phosphate + D-Glyceraldehyde 3-phosphate <=> D-Erythrose 4-phosphate + D-Xylulose 5-phosphate (R01067, EC 2.2.1.1). Catalysed by transketolase: tkt (BSY15_1189).
(2) D-Erythrose 4-phosphate + D-Fructose 6-phosphate <=> Sedoheptulose 7-phosphate + D-Glyceraldehyde 3-phosphate. Sedoheptulose 7-phosphate + D-Glyceraldehyde 3-phosphate <=> D-Erythrose 4-phosphate + D-Fructose 6-phosphate (R08575, EC 2.2.1.2). Catalysed by transaldolase: tal (BSY15_2208).
(3) Sedoheptulose 7-phosphate + D-Glyceraldehyde 3-phosphate <=> D-Ribose 5-phosphate + D-Xylulose 5-phosphate (R01641, EC 2.2.1.1). Catalysed by transketolase: tkt.
(4) D-Xylulose 5-phosphate <=> D-Ribulose 5-phosphate. D-Ribulose 5-phosphate <=> D-Xylulose 5-phosphate (R01529, EC 5.1.3.1). Catalysed by ribulose-phosphate 3-epimerase: rpe (BSY15_1083).
(5) D-Ribulose 5-phosphate <=> D-Ribose 5-phosphate. D-Ribose 5-phosphate <=> D-Ribulose 5-phosphate (R01056, EC 5.3.1.6). Catalysed by ribose 5-phosphate isomerase A: rpiA (BSY15_3643).

## Pentose phosphate pathway (Pentose phosphate cycle) (module M00004, partly present)
(1) beta-D-Glucose 6-phosphate => D-Glucono-1,5-lactone 6-phosphate. beta-D-Glucose 6-phosphate + NADP+ <=> D-Glucono-1,5-lactone 6-phosphate + NADPH + H+ (R02736, EC 1.1.1.363, 1.1.1.49). Catalysed by glucose-6-phosphate 1-dehydrogenase: zwf (BSY15_791). Alternatively: beta-D-Glucose 6-phosphate + NAD+ <=> D-Glucono-1,5-lactone 6-phosphate + NADH + H+ (R10907, EC 1.1.1.363). Catalysed by glucose-6-phosphate 1-dehydrogenase: zwf.
(2) D-Glucono-1,5-lactone 6-phosphate => 6-Phospho-D-gluconate. Reaction R02035. No gene is listed for this step.
(3) 6-Phospho-D-gluconate => D-Ribulose 5-phosphate. Reaction R01528 or R10221. No gene is listed for this step.
(4) D-Ribulose 5-phosphate <=> D-Xylulose 5-phosphate. Reaction R01529 (rpe), as in step 4 of module M00007.
(5) From the product of step 3: D-Ribulose 5-phosphate <=> D-Ribose 5-phosphate. Reaction R01056 (rpiA), as in step 5 of module M00007.
(6) D-Ribose 5-phosphate + D-Xylulose 5-phosphate <=> Sedoheptulose 7-phosphate + D-Glyceraldehyde 3-phosphate. Reaction R01641 (tkt), as in step 3 of module M00007.
(7) Sedoheptulose 7-phosphate + D-Glyceraldehyde 3-phosphate <=> D-Erythrose 4-phosphate + D-Fructose 6-phosphate. Reaction R08575 (tal), as in step 2 of module M00007.
(8) D-Erythrose 4-phosphate + D-Xylulose 5-phosphate <=> D-Fructose 6-phosphate + D-Glyceraldehyde 3-phosphate. Reaction R01067 (tkt), as in step 1 of module M00007.
(9) D-Fructose 6-phosphate <=> alpha-D-Glucose 6-phosphate. alpha-D-Glucose 6-phosphate <=> D-Fructose 6-phosphate (R13199, EC 5.3.1.9). Catalysed by glucose-6-phosphate isomerase: BSY15_790.
(10) alpha-D-Glucose 6-phosphate <=> beta-D-Glucose 6-phosphate (R02739, EC 5.3.1.9). Catalysed by glucose-6-phosphate isomerase: BSY15_790.

## Entner-Doudoroff pathway, glucose-6P => glyceraldehyde-3P + pyruvate (module M00008, partly present)
(1) beta-D-Glucose 6-phosphate => D-Glucono-1,5-lactone 6-phosphate. Reaction R02736 (zwf), as in step 1 of module M00004.
(2) D-Glucono-1,5-lactone 6-phosphate => 6-Phospho-D-gluconate. Reaction R02035. No gene is listed for this step.
(3) 6-Phospho-D-gluconate => 2-Dehydro-3-deoxy-6-phospho-D-gluconate. 6-Phospho-D-gluconate <=> 2-Dehydro-3-deoxy-6-phospho-D-gluconate + H2O (R02036, EC 4.2.1.12). Catalysed by phosphogluconate dehydratase: edd (BSY15_786).
(4) 2-Dehydro-3-deoxy-6-phospho-D-gluconate <=> D-Glyceraldehyde 3-phosphate + Pyruvate (R05605, EC 4.1.2.14). Catalysed by 2-dehydro-3-deoxyphosphogluconate aldolase / (4S)-4-hydroxy-2-oxoglutarate aldolase: eda (BSY15_785).

## Formaldehyde assimilation, ribulose monophosphate pathway (module M00345, partly present)
(1) D-Ribulose 5-phosphate + Formaldehyde <=> D-arabino-Hex-3-ulose 6-phosphate. Reaction R05338. No gene is listed for this step.
(2) D-arabino-Hex-3-ulose 6-phosphate <=> D-Fructose 6-phosphate. Reaction R05339. No gene is listed for this step.
(3) D-Fructose 6-phosphate => D-Fructose 1,6-bisphosphate. ATP + D-Fructose 6-phosphate <=> ADP + D-Fructose 1,6-bisphosphate (R00756, EC 2.7.1.11). Catalysed by 6-phosphofructokinase 2: BSY15_1061.
(4) D-Fructose 1,6-bisphosphate <=> D-Glyceraldehyde 3-phosphate. D-Fructose 1,6-bisphosphate <=> Glycerone phosphate + D-Glyceraldehyde 3-phosphate (R01068, EC 4.1.2.13). Catalysed by fructose-bisphosphate aldolase, class II: fba (BSY15_1180).

## Further reactions
* D-Ribose 5-phosphate <=> 5-Phospho-alpha-D-ribose 1-diphosphate. ATP + D-Ribose 5-phosphate <=> AMP + 5-Phospho-alpha-D-ribose 1-diphosphate (R01049, EC 2.7.6.1). Catalysed by ribose-phosphate pyrophosphokinase: prs (BSY15_631), prs (BSY15_3607).
* D-Fructose 1,6-bisphosphate => D-Fructose 6-phosphate. D-Fructose 1,6-bisphosphate + H2O <=> D-Fructose 6-phosphate + Orthophosphate (R00762, EC 3.1.3.11). Catalysed by fructose-1,6-bisphosphatase I: BSY15_3944.
* alpha-D-Glucose 6-phosphate <=> beta-D-Fructose 6-phosphate (R02740, EC 5.3.1.9). Catalysed by glucose-6-phosphate isomerase: BSY15_790.
* D-Gluconic acid => 6-Phospho-D-gluconate. ATP + D-Gluconic acid <=> ADP + 6-Phospho-D-gluconate (R01737, EC 2.7.1.12). Catalysed by gluconokinase: BSY15_299.
* D-Gluconic acid <=> 2-Keto-D-gluconic acid. D-Gluconic acid + NADP+ <=> 2-Keto-D-gluconic acid + NADPH + H+ (R01739, EC 1.1.1.215). Catalysed by glyoxylate/hydroxypyruvate/2-ketogluconate reductase: BSY15_3904.
* D-Glycerate => 2-Phospho-D-glycerate. D-Glycerate + ATP <=> 2-Phospho-D-glycerate + ADP (R08572, EC 2.7.1.165). Catalysed by glycerate 2-kinase: BSY15_554, BSY15_3085.
* D-Glucono-1,5-lactone => D-Gluconic acid. D-Glucono-1,5-lactone + H2O <=> D-Gluconic acid (R01519, EC 3.1.1.17). Catalysed by gluconolactonase: BSY15_135.
* D-Ribose 1,5-bisphosphate => 5-Phospho-alpha-D-ribose 1-diphosphate. D-Ribose 1,5-bisphosphate + ATP <=> 5-Phospho-alpha-D-ribose 1-diphosphate + ADP (R06836, EC 2.7.4.23). Catalysed by ribose 1,5-bisphosphokinase: phnN (BSY15_1892).

## Modules complete in this genome
* PRPP biosynthesis, ribose-5P => PRPP (M00005)
* Pentose phosphate pathway, non-oxidative phase, fructose-6P => ribose-5P (M00007)
